One subsystem of Corynebacterium glutamicum ATCC 13032_GCF_000011325.1.seed (wupeng1998/PEAR), a genome-scale metabolic model of Corynebacterium glutamicum ATCC 13032: 5 reactions and 4 genes.
The model file names no subsystems; reactions are grouped by the subsystem or pathway that their identifiers have in BiGG, VMH, KEGG or MetaCyc, so a group may be only a fragment of its pathway.

- Phosphoenolpyruvate + Sulfite => (2R)-Phosphosulfolactate in the cytosol. (2R)-O-phospho-3-sulfolactate sulfo-lyase (EC 4.4.1.19), encoded by CGL_RS12615 [WP_003860265.1].
- GSH + Formaldehyde <=> S-(Hydroxymethyl)glutathione in the cytosol. S-(hydroxymethyl)glutathione synthase (EC 4.4.1.22), no gene assigned.
- ATP + D-fructose-6-phosphate => ADP + H+ + D-fructose-1,6-bisphosphate in the cytosol. ATP:D-fructose-6-phosphate 1-phosphotransferase (EC 2.7.1.11), encoded by CGL_RS06230 [WP_011265707.1].
- H2O + D-fructose-1,6-bisphosphate => Phosphate + D-fructose-6-phosphate in the cytosol. D-Fructose-1,6-bisphosphate 1-phosphohydrolase (EC 3.1.3.11), encoded by glpX [WP_003856830.1].
- D-fructose-1,6-bisphosphate <=> Glycerone-phosphate + Glyceraldehyde3-phosphate in the cytosol. D-fructose-1,6-bisphosphate D-glyceraldehyde-3-phosphate-lyase (glycerone-phosphate-forming) (EC 4.1.2.13), encoded by fbaA [WP_011015363.1].

Genes: CGL_RS06230, glpX, fbaA, CGL_RS12615

Subsystem: Methane metabolism